Reactions with no subsystem in an organism that the file does not name (part 4 of 4)
Subsystem of Halo_GEM_v2 (Halo-GEM), a genome-scale metabolic model of an organism that the file does not name. It holds 610 reactions and 532 genes.

439. eicosanoyl-CoA:methylmalonyl-CoA C-acyltransferase (mycocerosate-forming) (R11450), EC 2.3.1.111
   Acyl-carrier protein + 4 Methylmalonyl-CoA + arachidoyl-CoA + 8 NADPH + 8 H+ <=> C32-Mycocerosyl-[acp] + 4 CO2 + 5 CoA + 4 H2O + 8 NADP+  (cytosol)
   Genes: TD01GL002476

440. stearoyl-CoA:methylmalonyl-CoA C-acyltransferase (mycolipanoate-forming) (R11451), EC 2.3.1.252
   Acyl-carrier protein + 3 Methylmalonyl-CoA + 6 NADPH + 6 H+ + Stearoyl-CoA (n-C18:0CoA) <=> C27-Mycolipanoyl-[acp] + 3 CO2 + 4 CoA + 3 H2O + 6 NADP+  (cytosol)
   Genes: TD01GL002476

441. L-alanyl-D-glutamate epimerase (R10938), EC 5.1.1.20
   L-Alanyl-D-glutamate <=> L-Alanyl-L-glutamate  (cytosol)
   Genes: TD01GL003512

442. ATP:HCO3- phosphotransferase (R10948), EC 6.3.5.5
   ATP + hydrogencarbonate <=> ADP + Carboxyphosphate  (cytosol)
   Genes: TD01GL000350 or TD01GL000351

443. NADH phosphohydrolase (R11104), EC 3.6.1.22
   H2O + NADH <=> AMP + NMNH  (cytosol)
   Genes: TD01GL001773

444. CTP:8-amino-3,8-dideoxy-D-manno-octulosonate cytidylyltransferase (R11396), EC 2.7.7.90
   8-Amino-3,8-dideoxy-D-manno-octulosonate + CTP <=> CMP-8-amino-3,8-dideoxy-beta-D-manno-octulosonate + Diphosphate  (cytosol)
   Genes: TD01GL002280

445. L-leucyl-tRNA(Leu):[protein] N-terminal L-lysine leucyltransferase (R11443), EC 2.3.2.6
   L-Leucyl-tRNA + L-Lysyl-protein <=> tRNA(Leu) + L-Leucyl-L-lysyl-protein  (cytosol)
   Genes: TD01GL001112

446. L-leucyl-tRNA(Leu):[protein] N-terminal L-arginine leucyltransferase (R11444), EC 2.3.2.6
   L-Leucyl-tRNA + L-Arginyl-protein <=> tRNA(Leu) + L-Leucyl-L-arginyl-protein  (cytosol)
   Genes: TD01GL001112

447. L-leucyl-tRNA(Leu):[protein] N-terminal L-glutamate leucyltransferase (R11547), EC 2.3.2.29
   L-Leucyl-tRNA + L-Glutamyl-protein <=> tRNA(Leu) + L-Leucyl-L-glutamyl-protein  (cytosol)
   Genes: TD01GL001111

448. L-leucyl-tRNA(Leu):[protein] N-terminal L-aspartate leucyltransferase (R11548), EC 2.3.2.29
   L-Leucyl-tRNA + L-Aspartyl-protein <=> tRNA(Leu) + L-Leucyl-L-aspartyl-protein  (cytosol)
   Genes: TD01GL001111

449. sulfoquinovosyldiacylglycerol sulfoquinovohydrolase (R11543), EC 3.2.1.199
   Sulfoquinovosyldiacylglycerol + H2O <=> 1,2-Diacyl-sn-glycerol + Sulfoquinovose  (cytosol)
   Genes: TD01GL002083

450. L-carnitine:CoA ligase (AMP-forming) (R11632), EC 6.2.1.48
   ATP + L-Carnitine + CoA <=> AMP + L-Carnitinyl-CoA + Diphosphate  (cytosol)
   Genes: TD01GL000990 or TD01GL000570 or TD01GL001316 or TD01GL001277

451. L-carnitinyl-CoA hydro-lyase [(E)-4-(trimethylammonio)but-2-enoyl-CoA-forming] (R10675), EC 4.2.1.149
   L-Carnitinyl-CoA <=> (E)-4-(Trimethylammonio)but-2-enoyl-CoA + H2O  (cytosol)
   Genes: TD01GL003625 or TD01GL000569

452. 2-dehydro-L-erythronate isomerase (R11721), EC 5.3.1.35
   2-Dehydro-L-erythronate <=> 3-Dehydro-L-erythronate  (cytosol)
   Genes: TD01GL001376

453. 2-dehydro-D-erythronate isomerase (R11722), EC 5.3.1.35
   2-Dehydro-D-erythronate <=> 3-dehydro-D-erythronate  (cytosol)
   Genes: TD01GL001376

454. rxn04132 (R06063)
   (S)-5-hydroxyisourate + H2O + H+ <=> CO2 + (R)-(-)-allantoin  (cytosol)

455. allantoin racemase (ALLANTOIN-RACEMASE-RXN), EC 5.1.99.3
   (S)-(+)-allantoin <=> (R)-(-)-allantoin  (cytosol)
   Genes: TD01GL003019

456. rxn04133 (R06064)
   (S)-5-hydroxyisourate + H2O + H+ <=> CO2 + (S)-(+)-allantoin  (cytosol)

457. R544-RXN (R10022)
   (+)-5-oxo-1,2-campholide <=> [(1R)-2,2,3-Trimethyl-5-oxocyclopent-3-enyl]acetate  (cytosol)

458. R10078
   Abieta-7,13-dien-18,18-diol <=> H2O + abieta-7,13-diene-18-al  (cytosol)

459. R10097
   2,4-dichloro-2,5-dihydro-5-oxofuran-2-acetate <=> 2-chloro-cis-dienelactone + HCl  (cytosol)

460. 3alpha-hydroxy-3,5-dihydromonacolin L acid hydro-lyase (R10792), EC 1.14.13.197
   3alpha-Hydroxy-3,5-dihydromonacolin L acid <=> Monacolin L acid + H2O  (cytosol)

461. R10856, EC 1.1.3.47
   5-Formyl-2-furoate + H2O <=> 5-(Dihydroxymethyl)furan-2-carboxylate  (cytosol)

462. R11017, EC 1.4.99.6
   Iminoarginine + H2O <=> Ammonium + 5-guanidino-2-oxopentanoate  (cytosol)

463. R11034, EC 4.2.1.159
   dTDP-2,6-dideoxy-D-glycero-hex-2-enos-4-ulose <=> dTDP-3,4-dioxo-2,6-dideoxy-D-glucose  (cytosol)

464. R11101, EC 4.3.1.19
   2-Aminobut-2-enoate <=> 2-Iminobutanoate  (cytosol)

465. R11148, EC 1.1.1.394
   H2O + aurachin B <=> 3,4-dihydroxy-2-methyl-4-farnesyl-3H-quinolin-1-ium-1-olate  (cytosol)

466. R11228, EC 1.14.15.17
   Epoxypheophorbide a + H2O <=> red chlorophyll catabolite  (cytosol)

467. R11523, EC 3.13.1.6
   [Sulfur-carrier protein]-Gly-NH-CH2-C(O)-S-L-cysteine <=> [Sulfur-carrier protein]-Gly-Gly-L-Cys  (cytosol)

468. R11709, EC 1.17.98.2
   7-(Dihydroxymethyl)bacteriochlorophyllide c <=> Bacteriochlorophyllide e + H2O  (cytosol)

469. R12091
   Dihydrochanoclavine-I aldehyde + H+ <=> 6,8-dimethyl-6,7-didehydroergoline + H2O  (cytosol)

470. R12094
   Chanoclavine-I aldehyde + H+ <=> 6,8-dimethyl-6,7,8,9-tetradehydroergoline + H2O  (cytosol)

471. 10-formyltetrahydrofolate:L-methionyl-tRNAfMet N-formyltransferase (METHIONYL-TRNA-FORMYLTRANSFERASE-RXN)
   10-Formyltetrahydrofolate + L-methionyl-tRNA(fMet) => N-formyl-L-methionyl-tRNA(fMet) + H+ + 5,6,7,8-Tetrahydrofolate  (cytosol)
   Genes: TD01GL000635

472. RXN-12105 (RXN-12105_NAD)
   2,5-didehydro-D-gluconate + NADH + H+ <=> 2-keto-L-gulonate + NAD+  (cytosol)
   Genes: TD01GL000967

473. RXN-12105 (RXN-12105_NADP)
   2,5-didehydro-D-gluconate + NADPH + H+ <=> 2-keto-L-gulonate + NADP+  (cytosol)
   Genes: TD01GL000967

474. ketimine reductase (1.5.1.25-RXN_NAD), EC 1.5.1.25
   3,4-dehydrothiomorpholine-3-carboxylate + NADH + 2 H+ => NAD+ + thiomorpholine-3-carboxylate  (cytosol)
   Genes: TD01GL000677

475. ketimine reductase (1.5.1.25-RXN_NADP), EC 1.5.1.25
   3,4-dehydrothiomorpholine-3-carboxylate + NADPH + 2 H+ => NADP+ + thiomorpholine-3-carboxylate  (cytosol)
   Genes: TD01GL000677

476. nitric oxide dioxygenase (R621-RXN_NAD), EC 1.14.12.17
   NADH + 2 Nitric oxide + 2 O2 => NAD+ + 2 nitrate + H+  (cytosol)
   Genes: TD01GL002111

477. nitrite:(acceptor) oxidoreductase (R01106), EC 1.7.99.-
   2 Ferricytochrome c + H2O + Nitrite <=> 2 Ferrocytochrome c + nitrate + 2 H+  (cytosol)
   Genes: TD01GL002105 or TD01GL000882 or TD01GL002108 or TD01GL002107

478. 2-propyn-1-ol:cytochrome-c oxidoreductase (R05062), EC 1.1.2.8
   2 Ferricytochrome c + 2-Propyn-1-ol <=> 2 Ferrocytochrome c + prop-2-ynal + 2 H+  (cytosol)
   Genes: TD01GL003455

479. R10914, EC 1.7.3.6
   2 Ferrocytochrome c + nitroxyl + O2 + H+ <=> 2 Ferricytochrome c + H2O + Nitrite  (cytosol)

480. nitrite transporter NirC;transport of nitrite (TRANS-RXN-137)
   Nitrite [cytosol] => Nitrite [periplasm]
   Genes: TD01GL002117

481. 2-Propyn-1-al:NAD+ oxidoreductase (RXN-14224), EC 1.2.1.3
   prop-2-ynal + H2O + NAD+ => propynoate + NADH + 2 H+  (cytosol)
   Genes: TD01GL002933

482. nitric oxide dioxygenase (R621-RXN_NADP), EC 1.14.12.17
   NADPH + 2 Nitric oxide + 2 O2 => NADP+ + 2 nitrate + H+  (cytosol)
   Genes: TD01GL002111

483. RXN-14819 (RXN-14819_NAD), EC 1.1.1.363
   D-Glucose 6-phosphate + NAD+ <=> 6-phospho-D-glucono-1,5-lactone + NADH + H+  (cytosol)
   Genes: TD01GL001437

484. RXN-14819 (RXN-14819_NADP), EC 1.1.1.363
   D-Glucose 6-phosphate + NADP+ <=> 6-phospho-D-glucono-1,5-lactone + NADPH + H+  (cytosol)
   Genes: TD01GL001437

485. UDP-N-acetylgalactosamine 6-dehydrogenase (RXN-14756_NAD)
   UDP-N-acetyl-alpha-D-galactosamine + H2O + 2 NAD+ => UDP-N-acetyl-alpha-D-galactosaminouronate + 2 NADH + 3 H+  (cytosol)
   Genes: TD01GL002513

486. UDP-N-acetylgalactosamine 6-dehydrogenase (RXN-14756_NADP)
   UDP-N-acetyl-alpha-D-galactosamine + H2O + 2 NADP+ => UDP-N-acetyl-alpha-D-galactosaminouronate + 2 NADPH + 3 H+  (cytosol)
   Genes: TD01GL002513

487. selenite  ABC transporter;selenite ABC transporter (TRANS-RXN0-479)
   ATP [cytosol] + H2O [cytosol] + Selenite [periplasm] => ADP [cytosol] + H+ [cytosol] + phosphate [cytosol] + Selenite [cytosol]
   Genes: TD01GL001219 or TD01GL001220 or TD01GL001221 or TD01GL001218 or TD01GL003011

488. lipid II flippase (TRANS-RXN0-286)
   ditrans,octacis-undecaprenyldiphospho-[(N-acetyl-beta-D-glucosaminyl)-(1,4)-]-N-acetyl-alpha-D-muramoyl-L-alanyl-gamma-D-glutamyl-meso-2,6-diaminopimeloyl-D-alanyl-D-alanine [cytosol] => C6 [periplasm]
   Genes: TD01GL003252

489. Transport of L-Ala-D-Glu-meso-A2pm (TRANS-RXN0-268), EC 7.4.2.6
   ATP [cytosol] + H2O [cytosol] + L-Ala-D-Glu-meso-A2pm [periplasm] => ADP [cytosol] + L-alanyl-gamma-D-glutamyl-meso-diaminopimelate [cytosol] + H+ [cytosol] + phosphate [cytosol]
   Genes: TD01GL000480 or TD01GL000600 or TD01GL000601 or TD01GL000479 or TD01GL000481 or TD01GL001548

490. n-hexane efflux pump (TRANS-RXN-355)
   Hexane [cytosol] + H+ [cytosol] => Hexane [periplasm] + H+ [periplasm]
   Genes: TD01GL001201 or TD01GL001036 or TD01GL001039

491. N-acetyl-D-galactosamine PTS;N-acetylglucosamine PTS permease;N-acetyl-D-glucosamine PTS permease (TRANS-RXN-167), EC 2.7.1.193
   Hpr-pi-phospho-L-histidines [cytosol] + N-Acetyl-D-glucosamine [periplasm] => -His- [cytosol] + N-Acetyl-D-glucosamine 6-phosphate [cytosol]
   Genes: TD01GL001072

492. putrescine/spermidine ABC transporter (ABC-24-RXN), EC 7.6.2.11
   ATP [cytosol] + H2O [cytosol] + Spermidine [periplasm] => ADP [cytosol] + H+ [cytosol] + phosphate [cytosol] + Spermidine [cytosol]
   Genes: TD01GL003311 or TD01GL003428 or TD01GL003167

493. lanthionine ABC transporter (TRANS-RXN0-513)
   ATP [cytosol] + H2O [cytosol] + Lanthionine [periplasm] => ADP [cytosol] + Lanthionine [cytosol] + H+ [cytosol] + phosphate [cytosol]
   Genes: TD01GL001623 or TD01GL003254 or TD01GL003255 or TD01GL003256 or TD01GL002680

494. nitroimidazole export (TRANS-RXN-273)
   Azomycin [cytosol] => Azomycin [periplasm]
   Genes: TD01GL001697

495. N-acetyl-DL-methionine transport (TRANS-RXN0-510)
   ATP [cytosol] + H2O [cytosol] + N-acetyl-DL-methionine [periplasm] => ADP [cytosol] + N-acetyl-DL-methionine [cytosol] + H+ [cytosol] + phosphate [cytosol]
   Genes: TD01GL001663 or TD01GL001757 or TD01GL001661 or TD01GL001662 or TD01GL000499

496. transport of beta-D-galactofuranose (TRANS-RXN0-492), EC 7.5.2.9
   ATP [cytosol] + H2O [cytosol] + beta-D-galactofuranose [periplasm] => ADP [cytosol] + beta-D-galactofuranose [cytosol] + H+ [cytosol] + phosphate [cytosol]
   Genes: TD01GL003418 or TD01GL003417

497. norfloxacin:Na+ antiport (TRANS-RXN-347)
   Norfloxacin [cytosol] + Sodium [periplasm] <=> Norfloxacin [periplasm] + Sodium [cytosol]
   Genes: TD01GL001311

498. inosine:H+ antiporter (RXN0-18)
   Inosine [cytosol] + H+ [periplasm] <=> Inosine [periplasm] + H+ [cytosol]
   Genes: TD01GL000366

499. ethidium efflux pump (TRANS-RXN-359)
   ethidium [cytosol] + H+ [cytosol] => ethidium [periplasm] + H+ [periplasm]
   Genes: TD01GL001201 or TD01GL001036 or TD01GL001039

500. canavanine exporter (TRANS-RXN-325)
   Canavanine [cytosol] => Canavanine [periplasm]
   Genes: TD01GL000853

501. transport of ferric coprogen (RXN0-1702)
   coprogen [periplasm] + H+ [cytosol] => coprogen [cytosol] + H+ [periplasm]
   Genes: TD01GL003596

502. L-cystine ABC transporter (TRANS-RXN0-593), EC 7.4.2.12
   ATP [cytosol] + H2O [cytosol] + Cystine [periplasm] => ADP [cytosol] + L-cystine [cytosol] + H+ [cytosol] + phosphate [cytosol]
   Genes: TD01GL001623 or TD01GL003254 or TD01GL003255 or TD01GL003256 or TD01GL002680

503. L-cystine beta-lyase (CYSTHIOCYS-RXN), EC 4.4.1.35
   H2O + L-cystine => ammonium + Pyruvate + S-sulfanyl-L-cysteine  (cytosol)
   Genes: TD01GL000406

504. Transport of a dipeptide (ABC-8-RXN), EC 7.4.2.9
   ATP [cytosol] + H2O [cytosol] + DIPEPTIDES [periplasm] => ADP [cytosol] + DIPEPTIDES [cytosol] + H+ [cytosol] + phosphate [cytosol]
   Genes: TD01GL001549 or TD01GL001550 or TD01GL001093 or TD01GL000688 or TD01GL001547 or TD01GL001551

505. nonspecific dipeptidase (3.4.13.18-RXN), EC 3.4.13.18
   H2O + DIPEPTIDES => 2 Amino-Acids-20  (cytosol)
   Genes: TD01GL003160

506. transport of ferric enterobactin (ABC-10-RXN), EC 7.2.2.17
   ATP [cytosol] + H2O [cytosol] + Fe(III)-enterobactin [periplasm] => ADP [cytosol] + Fe(III)-enterobactin [cytosol] + H+ [cytosol] + phosphate [cytosol]
   Genes: TD01GL002874 or TD01GL003599 or TD01GL003598 or TD01GL002876 or TD01GL002074

507. decanoate efflux pump (TRANS-RXN-356)
   decanoate [cytosol] + H+ [cytosol] => Decanoate [periplasm] + H+ [periplasm]
   Genes: TD01GL001201 or TD01GL001036 or TD01GL001039

508. bicozamycin:H+ antiporter (TRANS-RXN-340)
   Bicozamycin [periplasm] + H+ [cytosol] <=> Bicozamycin [cytosol] + H+ [periplasm]
   Genes: TD01GL000805 or TD01GL003552 or TD01GL001284

509. D-glucosamine PTS permease (TRANS-RXN-167A), EC 2.7.1.191
   D-Glucosamine [periplasm] + Hpr-pi-phospho-L-histidines [cytosol] => D-Glucosamine 6-phosphate [cytosol] + -His- [cytosol]
   Genes: TD01GL001072

510. novobiocin efflux pump (TRANS-RXN-353)
   Novobiocin [cytosol] + H+ [cytosol] => Novobiocin [periplasm] + H+ [periplasm]
   Genes: TD01GL002553 or TD01GL001037 or TD01GL001036 or TD01GL002880

511. ferric coprogen ABC transporter (TRANS-RXN-297)
   ATP [cytosol] + H2O [cytosol] + coprogen [periplasm] => ADP [cytosol] + coprogen [cytosol] + H+ [cytosol] + phosphate [cytosol]
   Genes: TD01GL003663 or TD01GL000229 or TD01GL000852 or TD01GL000847 or TD01GL003408

512. p-aminobenzoyl glutamate:H+ symporter (TRANS-RXN0-452)
   4-aminobenzoyl-glutamate [periplasm] + H+ [periplasm] <=> 4-aminobenzoyl-glutamate [cytosol] + H+ [cytosol]
   Genes: TD01GL002902

513. transport of N-acetyl-beta-D-glucosamine(anhydrous)-N-acetylmuramate (TRANS-RXN0-258)
   N-acetyl-beta-D-glucosamine(anhydrous)-N-acetylmuramate [periplasm] + H+ [periplasm] <=> N-acetyl-beta-D-glucosamine-1,6-anhydro-N-acetyl-beta-D-muramate [cytosol] + H+ [cytosol]
   Genes: TD01GL002152

514. cefoperazone ABC exporter (TRANS-RXN-366), EC 7.6.2.2
   ATP [cytosol] + H2O [cytosol] + Cefoperazone [cytosol] => ADP [cytosol] + Cefoperazone [periplasm] + H+ [cytosol] + phosphate [cytosol]
   Genes: TD01GL003280 or TD01GL001132

515. transport of poly-beta-1,6-N-acetyl-D-glucosamine (TRANS-RXN0-549)
   CPD0-1192 [cytosol] => CPD0-1192 [periplasm]
   Genes: TD01GL001853

516. L-methionine S-oxide transport (TRANS-RXN0-511)
   ATP [cytosol] + H2O [cytosol] + L-Methionine S-oxide [periplasm] => ADP [cytosol] + L-Methionine Sulfoxide [cytosol] + H+ [cytosol] + phosphate [cytosol]
   Genes: TD01GL001663 or TD01GL001757 or TD01GL001661 or TD01GL001662 or TD01GL000499

517. L-arabinose exporter (TRANS-RXN-40)
   L-ARABINOSE [periplasm] + H+ [cytosol] <=> L-ARABINOSE [cytosol] + H+ [periplasm]
   Genes: TD01GL003755

518. nalidixate efflux pump (TRANS-RXN-363)
   Nalidixic acid [cytosol] + H+ [cytosol] => Nalidixic acid [periplasm] + H+ [periplasm]
   Genes: TD01GL001036

519. tetraphenylphosphonium:Na+ antiport (TRANS-RXN-348)
   Tetraphenylphosphonium [cytosol] + Sodium [periplasm] <=> Tetraphenylphosphonium [periplasm] + Sodium [cytosol]
   Genes: TD01GL001311

520. D-cystine ABC transporter (TRANS-RXN-290), EC 7.4.2.12
   ATP [cytosol] + H2O [cytosol] + (2S,2'S)-3,3'-disulfanediylbis(2-ammoniopropanoate) [periplasm] => ADP [cytosol] + (2S,2'S)-3,3'-disulfanediylbis(2-ammoniopropanoate) [cytosol] + H+ [cytosol] + phosphate [cytosol]
   Genes: TD01GL001623 or TD01GL003254 or TD01GL003255 or TD01GL003256 or TD01GL002680

521. long-chain fatty acid outer membrane porin bacteriophage T2 binding (RXN0-1802)
   Long-Chain-Fatty-Acids [periplasm] => Long-Chain-Fatty-Acids [cytosol]
   Genes: TD01GL000477

522. L-homoserine lactone:H+ antiport (TRANS-RXN-242A)
   (3S)-2-oxotetrahydrofuran-3-aminium [periplasm] + H+ [cytosol] <=> (3S)-2-oxotetrahydrofuran-3-aminium [cytosol] + H+ [periplasm]
   Genes: TD01GL002962

523. homocystine ABC transporter (TRANS-RXN0-617)
   ATP [cytosol] + H2O [cytosol] + Homocystine [periplasm] => ADP [cytosol] + Homocystine [cytosol] + H+ [cytosol] + phosphate [cytosol]
   Genes: TD01GL001623 or TD01GL003254 or TD01GL003255 or TD01GL003256 or TD01GL002680

524. L-amino acid exporter (TRANS-RXN0-569)
   L-Lysine [cytosol] => L-Lysine [periplasm]
   Genes: TD01GL002978

525. ExchangeEP_LYS
   L-Lysine [extracellular space] <=> L-Lysine [periplasm]

526. djenkolate ABC transporter (TRANS-RXN0-508)
   ATP [cytosol] + H2O [cytosol] + Djenkolate [periplasm] => ADP [cytosol] + Djenkolate [cytosol] + H+ [cytosol] + phosphate [cytosol]
   Genes: TD01GL001623 or TD01GL003254 or TD01GL003255 or TD01GL003256 or TD01GL002680

527. transport of a quarternary amine (RXN-8638), EC 7.6.2.9
   ATP [cytosol] + H2O [cytosol] + Quaternary-Amines [periplasm] => ADP [cytosol] + H+ [cytosol] + phosphate [cytosol] + Quaternary-Amines [cytosol]
   Genes: TD01GL002888 or TD01GL002335 or TD01GL002889

528. gentamicin efflux pump (TRANS-RXN-360)
   Gentamycins [cytosol] + H+ [cytosol] => Gentamycins [periplasm] + H+ [periplasm]
   Genes: TD01GL001036

529. ferric dihyroxybenzoylserine outer membrane transporter (RXN0-1721)
   ferric 2,3-dihydroxybenzoylserine [periplasm] => ferric 2,3-dihydroxybenzoylserine [cytosol]
   Genes: TD01GL002881 or TD01GL002878

530. flavin mononucleotide (FMN) export (TRANS-RXN0-595)
   FMN [cytosol] => FMN [periplasm]
   Genes: TD01GL001838

531. transport of ferric dicitrate (ABC-9-RXN), EC 7.2.2.18
   ATP [cytosol] + H2O [cytosol] + Fe(III)dicitrate [periplasm] => ADP [cytosol] + Fe(III)dicitrate [cytosol] + H+ [cytosol] + phosphate [cytosol]
   Genes: TD01GL001457 or TD01GL002875 or TD01GL001461 or TD01GL001460

532. transport of GlcNAc-1,6-anhMurNAc-L-Ala-gamma-D-Glu-DAP-D-Ala (TRANS-RXN0-226)
   GlcNAc-1,6-anhMurNAc-L-Ala-gamma-D-Glu-DAP-D-Ala [periplasm] + H+ [periplasm] <=> GlcNAc-1,6-anhMurNAc-L-Ala-gamma-D-Glu-DAP-D-Ala [cytosol] + H+ [cytosol]
   Genes: TD01GL002152

533. enterobactin efflux pump (TRANS-RXN-357)
   Enterochelin [cytosol] + H+ [cytosol] => Enterochelin [periplasm] + H+ [periplasm]
   Genes: TD01GL001201 or TD01GL001036 or TD01GL001039

534. selenate ABC transporter;selenate  ABC transporter (TRANS-RXN0-478)
   ATP [cytosol] + H2O [cytosol] + Selenate [periplasm] => ADP [cytosol] + H+ [cytosol] + phosphate [cytosol] + Selenate [cytosol]
   Genes: TD01GL001219 or TD01GL001220 or TD01GL001221 or TD01GL001218 or TD01GL003011

535. acriflavin efflux pump;acriflavine efflux pump (TRANS-RXN-354)
   10-methyl-3,6-diaminoacridinium chloride [periplasm] + H+ [periplasm] => 10-methyl-3,6-diaminoacridinium chloride [cytosol] + H+ [cytosol]
   Genes: TD01GL001201 or TD01GL001036 or TD01GL001039

536. calcium-transporting ATPase;plasma membrane Ca2+-ATPase;plasma membrane calcium-transporting ATPase;plastid envelope ATPase;calmodulin-stimulated calcium-ATPase (TRANS-RXN-194), EC 7.2.2.10
   ATP [cytosol] + Calcium [cytosol] + H2O [cytosol] => ADP [cytosol] + Calcium [periplasm] + H+ [cytosol] + phosphate [cytosol]
   Genes: TD01GL001923

537. ExchangeEP_CA+2
   Calcium [extracellular space] <=> Calcium [periplasm]

538. transport of tellurite (TRANS-RXN0-576)
   CPD0-2380 [periplasm] + Sodium [periplasm] <=> CPD0-2380 [cytosol] + Sodium [cytosol]
   Genes: TD01GL003050

539. autoinducer 2 exporter (TRANS-RXN0-453)
   TRANS-RXN0-453 [periplasm] <=> TRANS-RXN0-453 [cytosol]
   Genes: TD01GL001242

540. acetoacetate transporter (TRANS-RXN0-281)
   Acetoacetate [periplasm] => Acetoacetate [cytosol]
   Genes: TD01GL003146

541. sulfadiazine efflux pump (TRANS-RXN-351)
   Sulfadiazine [cytosol] + H+ [cytosol] => Sulfadiazine [periplasm] + H+ [periplasm]
   Genes: TD01GL003719

542. transport of a glycerophosphodiester (TRANS-RXN0-573), EC 7.6.2.10
   ATP [cytosol] + H2O [cytosol] + Glycerophosphodiesters [periplasm] => ADP [cytosol] + Glycerophosphodiesters [cytosol] + H+ [cytosol] + phosphate [cytosol]
   Genes: TD01GL002126 or TD01GL000259 or TD01GL000262 or TD01GL003296 or TD01GL000261 or TD01GL000260 or TD01GL002125 or TD01GL003294 or TD01GL003295 or TD01GL003293

543. biotin transporter (TRANS-RXN0-240)
   BIOT [periplasm] => Biotin [cytosol]
   Genes: TD01GL001356

544. biotin-ATP ligase (RXN0-7192), EC 6.3.4.15
   ATP + Biotin + H+ => biotinyl-5'-adenylate + Diphosphate  (cytosol)
   Genes: TD01GL000171

545. CCCP efflux pump (TRANS-RXN-364)
   CCCP [cytosol] + H+ [cytosol] => CCCP [periplasm] + H+ [periplasm]
   Genes: TD01GL001036

546. diaminopimelate ABC transporter (TRANS-RXN-291)
   ATP [cytosol] + H2O [cytosol] + meso-2,6-Diaminopimelate [periplasm] => ADP [cytosol] + Meso-2,6-Diaminoheptanedioate [cytosol] + H+ [cytosol] + phosphate [cytosol]
   Genes: TD01GL001623 or TD01GL003254 or TD01GL003255 or TD01GL003256 or TD01GL002680

547. flavin adenine dinucleotide (FAD) export (TRANS-RXN-272)
   FAD [cytosol] => FAD [periplasm]
   Genes: TD01GL001838

548. transport of alpha-D-galactofuranose (TRANS-RXN0-491), EC 7.5.2.9
   ATP [cytosol] + H2O [cytosol] + alpha-D-galactofuranose [periplasm] => ADP [cytosol] + alpha-D-galactofuranose [cytosol] + H+ [cytosol] + phosphate [cytosol]
   Genes: TD01GL003418 or TD01GL003417

549. 2,3-diketo-L-gulonate:Na+ symporter (TRANS-RXN0-235)
   2,3-Dioxo-L-gulonate [periplasm] + Sodium [periplasm] => 2,3-Dioxo-L-gulonate [cytosol] + Sodium [cytosol]
   Genes: TD01GL002764 or TD01GL003542 or TD01GL003585 or TD01GL001008 or TD01GL001006 or TD01GL003587 or TD01GL002448 or TD01GL003165 or TD01GL002091 or TD01GL003006 or TD01GL003008 or TD01GL002092 or TD01GL003434 or TD01GL000680 or TD01GL003682 or TD01GL000443

550. water channel AqpZ (TRANS-RXN-145)
   H2O [periplasm] <=> H2O [cytosol]
   Genes: TD01GL003757

551. propionate transporter (TRANS-RXN0-505)
   TRANS-RXN0-505 [periplasm] => TRANS-RXN0-505 [cytosol]
   Genes: TD01GL001348 or TD01GL001350

552. TatABCE protein export complex (TRANS-RXN0-181)
   General-Protein-Substrates [cytosol] => General-Protein-Substrates [periplasm]
   Genes: TD01GL003119

553. transport of ferrichrome (RXN0-1701)
   Ferrichrome [periplasm] + H+ [cytosol] => Ferrichrome [cytosol] + H+ [periplasm]
   Genes: TD01GL003662 or TD01GL001000

554. chenodeoxycholate efflux pump (TRANS-RXN0-592)
   chenodeoxycholate [cytosol] + H+ [cytosol] => Chenodiol [periplasm] + H+ [periplasm]
   Genes: TD01GL001201 or TD01GL001036 or TD01GL001039

555. transport of lipopolysaccharide (TRANS-RXN-237), EC 7.5.2.5
   ATP [cytosol] + H2O [cytosol] + Lipopolysaccharides [cytosol] => ADP [cytosol] + Lipopolysaccharides [periplasm] + H+ [cytosol] + phosphate [cytosol]
   Genes: TD01GL000593 or TD01GL000592 or TD01GL002341

556. Na(+)-translocating NADH-quinone reductase (TRANS-RXN-214), EC 7.2.1.1
   Sodium [cytosol] + NADH [cytosol] + H+ [cytosol] + UQ [cytosol] => Sodium [periplasm] + NAD+ [cytosol] + UQH2 [cytosol]
   Genes: TD01GL002019 or TD01GL001586 or TD01GL001589 or TD01GL002017 or TD01GL001588 or TD01GL002014 or TD01GL001585 or TD01GL001584 or TD01GL001587

557. Zn2+-exporting ATPase (RXN0-5205), EC 7.2.2.12
   ATP [cytosol] + H2O [cytosol] + Zinc [cytosol] => ADP [cytosol] + H+ [cytosol] + phosphate [cytosol] + Zinc [periplasm]
   Genes: TD01GL001367

558. ExchangeEP_ZN+2
   Zinc [extracellular space] <=> Zinc [periplasm]

559. SDS efflux pump (TRANS-RXN-92)
   dodecyl sulfate [cytosol] + H+ [cytosol] => dodecyl sulfate [periplasm] + H+ [periplasm]
   Genes: TD01GL002553 or TD01GL001037 or TD01GL001036 or TD01GL002880

560. fumarate transporter;transport of fumarate (TRANS-RXN0-553)
   Fumarate [periplasm] + 2 H+ [periplasm] <=> Fumarate [cytosol] + 2 H+ [cytosol]
   Genes: TD01GL002946

561. succinate:NAD+ oxidoreductase (FUMARATE-REDUCTASE-NADH-RXN), EC 1.3.1.6
   Fumarate + NADH + H+ => NAD+ + Succinate  (cytosol)
   Genes: TD01GL002097

562. copper P1B-ATPase;Cu transporting P-type ATPase;copper-transporting ATPase;Cu-ATPase (TRANS-RXN-178), EC 7.2.2.9
   ATP [cytosol] + H2O [cytosol] + Copper [cytosol] => ADP [cytosol] + Cu2+ [periplasm] + H+ [cytosol] + phosphate [cytosol]
   Genes: TD01GL003041 or TD01GL000475

563. ExchangeEP_CU+2
   Copper [extracellular space] <=> Cu2+ [periplasm]

564. ExchangeEP_NA+
   Sodium [extracellular space] <=> Sodium [periplasm]

565. ExchangeEP_CL-
   Chloride [extracellular space] <=> Chloride [periplasm]

566. ExchangeEP_Glucopyranose
   D-Glucose [extracellular space] <=> D-Glucose [periplasm]

567. ExchangeEP_UREA
   Urea CH4N2O [extracellular space] <=> Urea CH4N2O [periplasm]

568. ExchangeEP_MG+2
   Magnesium [extracellular space] <=> Magnesium [periplasm]

569. ExchangeEP_HSO4
   Sulfate [extracellular space] <=> Sulfate [periplasm]

570. ExchangeEP_CPD-16459
   Phosphate [extracellular space] <=> Phosphate [periplasm]

571. ExchangeEP_FE+3
   Iron (Fe3+) [extracellular space] <=> Iron (Fe3+) [periplasm]

572. ExchangeEP_AMMONIA
   Ammonium [extracellular space] <=> Ammonium [periplasm]

573. ExchangeEP_CIT
   Citrate [extracellular space] <=> Citrate [periplasm]

574. ExchangeEP_FE+2
   Fe2+ [extracellular space] <=> Fe2+ [periplasm]

575. ExchangeEP_MN+2
   Manganese [extracellular space] <=> Manganese [periplasm]

576. ExchangeEP_CO+2
   Co2+ [extracellular space] <=> Co2+ [periplasm]

577. ExchangeEP_K+
   Potassium [extracellular space] <=> Potassium [periplasm]

578. ExchangeEP_NI+2
   Nickel [extracellular space] <=> Nickel [periplasm]

579. ExchangeEP_CPD-3
   Molybdate [extracellular space] <=> Molybdate [periplasm]

580. ExchangeEP_OXYGEN-MOLECULE
   O2 [extracellular space] <=> O2 [periplasm]

581. TransportPC_OXYGEN-MOLECULE
   O2 [periplasm] <=> O2 [cytosol]

582. ExchangeEP_L-ALPHA-ALANINE
   L-Alanine [extracellular space] <=> L-Alanine [periplasm]

583. ExchangeEP_CYS
   L-Cysteine [extracellular space] <=> L-Cysteine [periplasm]

584. ExchangeEP_L-ASPARTATE
   L-Aspartate [extracellular space] <=> L-Aspartate [periplasm]

585. ExchangeEP_GLT
   L-Glutamate [extracellular space] <=> L-Glutamate [periplasm]

586. ExchangeEP_PHE
   L-Phenylalanine [extracellular space] <=> L-Phenylalanine [periplasm]

587. transport of L-phenylalanine;L-phenylalanine transport (TRANS-RXN-312), EC 7.4.2.2
   ATP [cytosol] + H2O [cytosol] + L-Phenylalanine [periplasm] => ADP [cytosol] + L-Phenylalanine [cytosol] + H+ [cytosol] + phosphate [cytosol]
   Genes: TD01GL000168 or TD01GL002199 or TD01GL000164 or TD01GL002200 or TD01GL003608 or TD01GL003605 or TD01GL000167 or TD01GL000166 or TD01GL003606

588. ExchangeEP_GLY
   Glycine [extracellular space] <=> Glycine [periplasm]

589. ExchangeEP_HIS
   L-Histidine [extracellular space] <=> L-Histidine [periplasm]

590. ExchangeEP_ILE
   L-Isoleucine [extracellular space] <=> L-Isoleucine [periplasm]

591. ExchangeEP_LEU
   L-Leucine [extracellular space] <=> L-Leucine [periplasm]

592. ExchangeEP_MET
   L-Methionine [extracellular space] <=> L-Methionine [periplasm]

593. ExchangeEP_ASN
   L-Asparagine [extracellular space] <=> L-Asparagine [periplasm]

594. ExchangeEP_PRO
   L-Proline [extracellular space] <=> L-Proline [periplasm]

595. ExchangeEP_GLN
   L-Glutamine [extracellular space] <=> L-Glutamine [periplasm]

596. ExchangeEP_ARG
   L-Arginine [extracellular space] <=> L-Arginine [periplasm]

597. Sodium independent arginine transport;sodium independent arginine plasma membrane transport;L-arginine exporter (RXN66-448)
   L-Arginine [periplasm] <=> L-Arginine [cytosol]
   Genes: TD01GL000853

598. arginine racemase (ARGININE-RACEMASE-RXN), EC 5.1.1.9
   L-Arginine <=> D-arginine  (cytosol)
   Genes: TD01GL002444

599. ExchangeEP_SER
   L-Serine [extracellular space] <=> L-Serine [periplasm]

600. ExchangeEP_THR
   L-Threonine [extracellular space] <=> L-Threonine [periplasm]

601. ExchangeEP_VAL
   L-Valine [extracellular space] <=> L-Valine [periplasm]

602. L-valine exporter (TRANS-RXN0-269)
   L-Valine [periplasm] <=> L-Valine [cytosol]
   Genes: TD01GL002833

603. ExchangeEP_TRP
   L-Tryptophan [extracellular space] <=> L-Tryptophan [periplasm]

604. ExchangeEP_TYR
   L-Tyrosine [extracellular space] <=> L-Tyrosine [periplasm]

605. ExchangeEP_ADENINE
   Adenine [extracellular space] <=> Adenine [periplasm]

606. ExchangeEP_CPD-15990
   Trehalose [extracellular space] <=> Trehalose [periplasm]

607. ExchangeEP_L-LACTATE
   L-Lactate [extracellular space] <=> L-Lactate [periplasm]

608. lipids_synthesis
   0.063814 Phosphatidylethanolamine (dihexadecanoyl, n-C16:0) [periplasm] + 0.075214 Phosphatidylethanolamine (dihexadec-9enoyl, n-C16:1) [periplasm] + 0.019456 KDO(2)-lipid IV(A) [extracellular space] => Lipids c [cytosol]

609. glutamine synthetase deadenylase (GSDEADENYLATION-RXN), EC 2.7.7.89
   Glutamine-synthetase-adenylyl-Tyr + phosphate => ADP + GLYCOGENIN  (cytosol)
   Genes: TD01GL003136

610. glutamine synthetase adenylyltransferase (GSADENYLATION-RXN), EC 2.7.7.42
   ATP + GLYCOGENIN => Glutamine-synthetase-adenylyl-Tyr + Diphosphate  (cytosol)
   Genes: TD01GL003136